A KEGG organism pathway
Organism: Candidatus Niyogiibacteriota bacterium NC_groundwater_707_Ag_S-0.2um_45_26 (Prokaryotes > Bacteria > Bacteria incertae sedis > Bacteria candidate phyla)
Derived from the reference map by orthology, which does not show that the pathway is active here.
Only part of this genome's gene assignments is listed here.

Reactions
* 3-Phospho-D-glycerate <=> 3-Phospho-D-glyceroyl phosphate. ATP + 3-Phospho-D-glycerate <=> ADP + 3-Phospho-D-glyceroyl phosphate (R01512, EC 2.7.2.3). Catalysed by phosphoglycerate kinase: HYY55_02525.
* 3-Phospho-D-glyceroyl phosphate <=> D-Glyceraldehyde 3-phosphate. D-Glyceraldehyde 3-phosphate + Orthophosphate + NAD+ <=> 3-Phospho-D-glyceroyl phosphate + NADH + H+ (R01061, EC 1.2.1.12). Catalysed by glyceraldehyde 3-phosphate dehydrogenase (phosphorylating): gap (HYY55_01470).
* D-Glyceraldehyde 3-phosphate + Glycerone phosphate <=> D-Fructose 1,6-bisphosphate. D-Fructose 1,6-bisphosphate <=> Glycerone phosphate + D-Glyceraldehyde 3-phosphate (R01068, EC 4.1.2.13). Catalysed by fructose-bisphosphate aldolase, class II: HYY55_01425.
* D-Fructose 6-phosphate + D-Glyceraldehyde 3-phosphate <=> D-Erythrose 4-phosphate + D-Xylulose 5-phosphate (R01067, EC 2.2.1.1). Catalysed by transketolase: HYY55_01450.
* D-Erythrose 4-phosphate + Glycerone phosphate => Sedoheptulose 1,7-bisphosphate. Sedoheptulose 1,7-bisphosphate <=> Glycerone phosphate + D-Erythrose 4-phosphate (R01829, EC 4.1.2.13). Catalysed by fructose-bisphosphate aldolase, class II: HYY55_01425.
* Sedoheptulose 7-phosphate + D-Glyceraldehyde 3-phosphate <=> D-Ribose 5-phosphate + D-Xylulose 5-phosphate (R01641, EC 2.2.1.1). Catalysed by transketolase: HYY55_01450.
* beta-D-Glucose 6-phosphate => D-Glucono-1,5-lactone 6-phosphate. beta-D-Glucose 6-phosphate + NADP+ <=> D-Glucono-1,5-lactone 6-phosphate + NADPH + H+ (R02736, EC 1.1.1.363, 1.1.1.49). Catalysed by glucose-6-phosphate 1-dehydrogenase: zwf (HYY55_00470).
* beta-D-Glucose 6-phosphate => D-Glucono-1,5-lactone 6-phosphate. beta-D-Glucose 6-phosphate + NAD+ <=> D-Glucono-1,5-lactone 6-phosphate + NADH + H+ (R10907, EC 1.1.1.363). Catalysed by glucose-6-phosphate 1-dehydrogenase: zwf.

Name of this pathway: Carbon metabolism - Candidatus Niyogiibacteriota bacterium NC_groundwater_707_Ag_S-0.2um_45_26
KEGG pathway nbn01200
Class: Pathway map

Carbon metabolism is the most basic aspect of life. This map presents an overall view of central carbon metabolism, where the number of carbons is shown for each compound denoted by a circle, excluding a cofactor (CoA, CoM, THF, or THMPT) that is replaced by an asterisk. The map contains carbon utilization pathways of glycolysis (map00010), pentose phosphate pathway (map00030), and citrate cycle (map00020), and six known carbon fixation pathways (map00710 and map00720) as well as some pathways of methane metabolism (map00680). The six carbon fixation pathways are: (1) reductive pentose phosphate cycle (Calvin cycle) in plants and cyanobacteria that perform oxygenic photosynthesis, (2) reductive citrate cycle in photosynthetic green sulfur bacteria and some chemolithoautotrophs, (3) 3-hydroxypropionate bi-cycle in photosynthetic green nonsulfur bacteria, two variants of 4-hydroxybutyrate pathways in Crenarchaeota called (4) hydroxypropionate-hydroxybutyrate cycle and (5) dicarboxylate-hydroxybutyrate cycle, and (6) reductive acetyl-CoA pathway in methanogenic bacteria.

Modules complete in this genome
* Pentose phosphate pathway, non-oxidative phase, fructose-6P => ribose-5P (M00007)
